Organism: Homo sapiens
Category: Metabolic

## Description
A triglyceride (TG, triacylglycerol, TAG, or triacylglyceride) is an ester derived from glycerol and three fatty acids. Triglycerides are the main constituents of body fat in humans and other animals, as well as vegetable fat. They are also present in the blood to enable the bidirectional transference of adipose fat and blood glucose from the liver, and are a major component of human skin oils. (Wikipedia) De novo biosynthesis of triglycerides is also known as the phosphatidic acid pathway, and it is mainly associated with the liver and adipose tissue. All membrane-localized enzymes are coloured dark green in the image. First, dihydroxyacetone phosphate (or glycerone phosphate) from glycolysis is used by the cytosolic enzyme glycerol-3-phosphate dehydrogenase [NAD(+)] to synthesize sn-glycerol 3-phosphate. Second, the mitochondrial outer membrane enzyme glycerol-3-phosphate acyltransferase esterifies an acyl-group to the sn-1 position of sn-glycerol 3-phosphate to form 1-acyl-sn-glycerol 3-phosphate (lysophosphatidic acid or LPA). The next three steps are localized to the endoplasmic reticulum membrane. The enzyme 1-acyl-sn-glycerol-3-phosphate acyltransferase converts LPA into phosphatidic acid (1,2-diacyl-sn-glycerol 3-phosphate) by esterifying an acyl-group to the sn-2 position of the glycerol backbone. Next, magnesium-dependent phosphatidate phosphatase catalyzes the conversion of phosphatidic acid into diacylglycerol. Last, the enzyme diacylglycerol O-acyltransferase synthesizes triacylglycerol from diacylglycerol and a fatty acyl-CoA.

## Steps
1. NADH + Dihydroxyacetone phosphate + Hydrogen Ion => NAD + Glycerol 3-phosphate; catalysed by Glycerol-3-phosphate dehydrogenase [NAD(+)], cytoplasmic (GPD1)
2. Glycerol 3-phosphate + Erucoyl-CoA => Coenzyme A + LPA(22:1(13Z)/0:0); catalysed by Glycerol-3-phosphate acyltransferase 1, mitochondrial (GPAM)
3. Linoleoyl-CoA + LPA(22:1(13Z)/0:0) => Coenzyme A + PA(22:1(13Z)/18:2(9Z,12Z)); catalysed by 1-acyl-sn-glycerol-3-phosphate acyltransferase alpha (AGPAT1)
4. Water + PA(22:1(13Z)/18:2(9Z,12Z)) => DG(22:1(13Z)/18:2(9Z,12Z)/0:0) + Phosphate; catalysed by Phosphatidate phosphatase LPIN1 (LPIN1)
5. DG(22:1(13Z)/18:2(9Z,12Z)/0:0) + Dihomo-gamma-Linolenoyl-CoA => Coenzyme A + TG(22:1(13Z)/18:2(9Z,12Z)/20:3(8Z,11Z,14Z)); catalysed by Diacylglycerol O-acyltransferase 1 (DGAT1)

## Linked pathways
Glycolysis via Dihydroxyacetone phosphate

## Proteins
Glycerol-3-phosphate acyltransferase 1, mitochondrial (GPAM, Q9HCL2); Glycerol-3-phosphate dehydrogenase [NAD(+)], cytoplasmic (GPD1, P21695); 1-acyl-sn-glycerol-3-phosphate acyltransferase alpha (AGPAT1, Q99943); Diacylglycerol O-acyltransferase 1 (DGAT1, O75907); Phosphatidate phosphatase LPIN1 (LPIN1, Q14693)

## Metabolites
Coenzyme A; DG(22:1(13Z)/18:2(9Z,12Z)/0:0); Dihomo-gamma-Linolenoyl-CoA; Dihydroxyacetone phosphate; Erucoyl-CoA; Glycerol 3-phosphate; Hydrogen Ion; LPA(22:1(13Z)/0:0); Linoleoyl-CoA; NAD; NADH; PA(22:1(13Z)/18:2(9Z,12Z)); Phosphate; TG(22:1(13Z)/18:2(9Z,12Z)/20:3(8Z,11Z,14Z)); Water

## References
PMID 18238778, PMID 21873652, PMID 16214399, PMID 8944226, PMID 24549054, PMID 7772607, PMID 14702039, PMID 17974005

Pathway: De Novo Triacylglycerol Biosynthesis TG(22:1(13Z)/18:2(9Z,12Z)/20:3(8Z,11Z,14Z)) (SMP0036844, PW037746)